AGORA2 Staphylococcus aureus subsp aureus CIG1114: Tryptophan metabolism
Organism: Staphylococcus aureus subsp aureus CIG1114
9 reactions and 14 genes.

reaction | equation | compartment | EC | gene rule | PMID
Acetyl Coenzyme A C-Acetyltransferase | 2 Acetyl-CoA <-> Acetoacetyl-CoA + Coenzyme A | cytosol | 2.3.1.9 | (DH34_RS08455 or DH34_RS07660 or DH34_RS09455) or (DH34_RS09455 or DH34_RS08455) | -
anthranilate synthase | chorismate + L-glutamine -> anthranilate + L-glutamate + proton + Pyruvate | cytosol | 4.1.3.27 | 931433.3.1878_1.peg or 931433.3.1879_2.peg | -
anthranilate phosphoribosyltransferase | anthranilate + 5-Phospho-alpha-D-ribose 1-diphosphate -> Diphosphate + N-(5-Phospho-D-ribosyl)anthranilate | cytosol | 2.4.2.18 | 931433.3.1880_5.peg | -
phosphoribosylanthranilate isomerase | N-(5-Phospho-D-ribosyl)anthranilate <-> 1-(2-Carboxyphenylamino)-1-deoxy-D-ribulose 5-phosphate | cytosol | 5.3.1.24 | 931433.3.1882_6.peg | -
indole-3-glycerol-phosphate synthase | 1-(2-Carboxyphenylamino)-1-deoxy-D-ribulose 5-phosphate + proton -> C-(3-Indolyl)-glycerol 3-phosphate + Carbon dioxide + Water | cytosol | 4.1.1.48 | 931433.3.1881_9.peg | -
tryptophan synthase (indoleglycerol phosphate) | C-(3-Indolyl)-glycerol 3-phosphate + L-serine -> Glyceraldehyde 3-phosphate + Water + L-tryptophan | cytosol | 4.2.1.20 | 931433.3.1883_11.peg or 931433.3.1884_10.peg | -
(1S,2R)-1-C-(indol-3-yl)glycerol 3-phosphate | C-(3-Indolyl)-glycerol 3-phosphate <-> Glyceraldehyde 3-phosphate + Indole | cytosol | 4.2.1.20 | DH34_RS13460 and DH34_RS13455 | -
tryptophan synthase (indole) | Indole + L-serine -> Water + L-tryptophan | cytosol | 4.2.1.122, 4.2.1.20 | DH34_RS13455 and DH34_RS13460 | -
anthranilate synthase 2 | chorismate + Ammonium -> anthranilate + Water + proton + Pyruvate | cytosol | 4.1.3.27 | DH34_RS13435 and DH34_RS13430 | -

Genes: DH34_RS08455, DH34_RS07660, DH34_RS09455, 931433.3.1880_5.peg, 931433.3.1878_1.peg, 931433.3.1879_2.peg, DH34_RS13435, DH34_RS13430, 931433.3.1881_9.peg, 931433.3.1882_6.peg, 931433.3.1883_11.peg, 931433.3.1884_10.peg, DH34_RS13455, DH34_RS13460